One subsystem of Snodgrassella_alvi_wkB2GF (mSoraya/microbial_interactions), a genome-scale metabolic model of Snodgrassella alvi wkB2: 10 reactions and 7 genes.
The model file names no subsystems; reactions are grouped by the subsystem or pathway that their identifiers have in BiGG, VMH, KEGG or MetaCyc, so a group may be only a fragment of its pathway.

reaction | equation | compartment | EC | gene rule | PMID
Glucose 6-phosphate dehydrogenase | D-Glucose 6-phosphate + NADP+ ⇌ 6-phospho-D-glucono-1,5-lactone + H+ + NADPH | cytosol | 1.1.1.49 | - | -
6-phosphogluconolactonase | 6-phospho-D-glucono-1,5-lactone + H2O → 6-Phospho-D-gluconate + H+ | cytosol | 3.1.1.31 | pgl [WP_051506363_1] | -
6-phosphogluconate dehydratase | 6-Phospho-D-gluconate → 2-Dehydro-3-deoxy-D-gluconate 6-phosphate + H2O | cytosol | 4.2.1.12 | SALWKB2_RS08485 [WP_025331247_1] | -
2-dehydro-3-deoxy-phosphogluconate aldolase | 2-Dehydro-3-deoxy-D-gluconate 6-phosphate → Glyceraldehyde 3-phosphate + Pyruvate | cytosol | 4.1.2.55 | - | -
Transaldolase | Glyceraldehyde 3-phosphate + Sedoheptulose 7-phosphate ⇌ D-Erythrose 4-phosphate + D-Fructose 6-phosphate | cytosol | 2.2.1.2 | tal [WP_025331268_1] | -
Transketolase | D-Erythrose 4-phosphate + D-Xylulose 5-phosphate ⇌ D-Fructose 6-phosphate + Glyceraldehyde 3-phosphate | cytosol | 2.2.1.1 | tkt [WP_025329969_1] | -
Transketolase | Alpha-D-Ribose 5-phosphate + D-Xylulose 5-phosphate ⇌ Glyceraldehyde 3-phosphate + Sedoheptulose 7-phosphate | cytosol | 2.2.1.1 | tkt [WP_025329969_1] | -
Glucose 6 phosphate isomerase | D-Glucose 6-phosphate ⇌ Beta D glucose 6 phosphate | cytosol | 5.3.1.9 | pgi [WP_025331710_1] | -
Ribose-5-phosphate isomerase | Alpha-D-Ribose 5-phosphate ⇌ D-Ribulose 5-phosphate | cytosol | 5.3.1.6 | rpiA [WP_025330290_1] | -
Ribulose 5-phosphate 3-epimerase | D-Ribulose 5-phosphate ⇌ D-Xylulose 5-phosphate | cytosol | 5.1.3.1 | rpe [WP_025330678_1] | -

Subsystem: Pentose phosphate pathway